matlab_r5 (LabFisUFV/lista-GEM): Lysine degradation
Organism: Rhodotorula toruloides
18 reactions and 19 genes.

1. acetyl-CoA C-acetyltransferase, EC 2.3.1.9
   2 acetyl-CoA → acetoacetyl-CoA + CoA  (cytoplasm)
   Genes: RHTO_02048
   Note: Included by getModelFromHomology

2. acetyl-CoA C-acetyltransferase, EC 2.3.1.9
   2 acetyl-CoA → acetoacetyl-CoA + CoA  (mitochondrion)
   Genes: RHTO_02048
   Note: Included by getModelFromHomology

3. aldehyde dehydrogenase (acetylaldehyde, NAD), EC 1.2.1.5
   acetaldehyde + H2O + NAD → acetate + 2 H+ + NADH  (mitochondrion)
   Genes: RHTO_02062 or RHTO_04310 or RHTO_04425 or RHTO_05838
   Note: Included by getModelFromHomology

4. aldehyde dehydrogenase (acetylaldehyde, NADP), EC 1.2.1.5
   acetaldehyde + H2O + NADP(+) → acetate + 2 H+ + NADPH  (mitochondrion)
   Genes: RHTO_02062 or RHTO_04310 or RHTO_04425 or RHTO_05838
   Note: Included by getModelFromHomology

5. aldehyde dehydrogenase (indole-3-acetaldehyde, NAD), EC 1.2.1.5
   H2O + indol-3-ylacetaldehyde + NAD → 2 H+ + indole-3-acetate + NADH  (mitochondrion)
   Genes: RHTO_02062 or RHTO_04310 or RHTO_04425 or RHTO_05838
   Note: Included by getModelFromHomology

6. aldehyde dehydrogenase (indole-3-acetaldehyde, NADP), EC 1.2.1.5
   H2O + indol-3-ylacetaldehyde + NADP(+) → 2 H+ + indole-3-acetate + NADPH  (mitochondrion)
   Genes: RHTO_02062 or RHTO_04310 or RHTO_04425 or RHTO_05838
   Note: Included by getModelFromHomology

7. Aminobutyraldehyde dehydrogenase, EC 1.2.1.5
   4-aminobutanal + H2O + NAD → gamma-aminobutyrate + 2 H+ + NADH  (mitochondrion)
   Genes: RHTO_02062 or RHTO_04310 or RHTO_04425 or RHTO_05838
   Note: Included by getModelFromHomology

8. saccharopine dehydrogenase (NADP, L-glutamate forming), EC 1.5.1.10
   H+ + L-allysine + L-glutamate + NADPH → H2O + L-saccharopine + NADP(+)  (cytoplasm)
   Genes: RHTO_04540
   Note: Included by getModelFromHomology

9. saccharopine dehydrogenase (NAD, L-lysine forming), EC 1.5.1.7
   H2O + L-saccharopine + NAD → 2-oxoglutarate + H+ + L-lysine + NADH  (cytoplasm)
   Genes: RHTO_03579
   Note: Included by getModelFromHomology

10. aldehyde dehydrogenase (acetaldehyde, NADP), EC 1.2.1.4
   acetaldehyde + H2O + NADP(+) → acetate + 2 H+ + NADPH  (cytoplasm)
   Genes: RHTO_04310 or RHTO_04425 or RHTO_05838
   Note: Included by getModelFromHomology

11. aldehyde dehydrogenase (indole-3-acetaldehyde, NADP), EC 1.2.1.4
   H2O + indol-3-ylacetaldehyde + NADP(+) → 2 H+ + indole-3-acetate + NADPH  (cytoplasm)
   Genes: RHTO_04310 or RHTO_04425 or RHTO_05838
   Note: Included by getModelFromHomology

12. succinate-semialdehyde dehydrogenase (NADP), EC 1.2.1.16
   H2O + NADP(+) + succinic semialdehyde → 2 H+ + NADPH + succinate  (cytoplasm)
   Genes: RHTO_02062
   Note: Included by getModelFromHomology

13. 2-oxoadipate dehydrogenase, EC 1.3.8.6
   2-oxoadipic acid + CoA + NAD → glutaryl-CoA + CO2 + NADH  (mitochondrion)
   Genes: RHTO_06079
   Note: Included by getModelFromHomology

14. crotonyl-CoA hydratase, EC 4.2.1.17
   crotonoyl-CoA + H2O ⇌ (S)-3-hydroxybutanoyl-CoA  (mitochondrion)
   Genes: RHTO_01191 or RHTO_05407
   Note: Included by getModelFromHomology

15. (S)-3-Hydroxybutanoyl-CoA oxidoreductase, EC 1.1.1.35
   (S)-3-hydroxybutanoyl-CoA + NAD → acetoacetyl-CoA + H+ + NADH  (mitochondrion)
   Genes: RHTO_02800 or RHTO_05520
   Note: Included by getModelFromHomology

16. glycine-cleavage complex (lipoamide), EC 1.2.4.2, 1.4.4.2, 1.8.1.4, 2.1.2.10, 2.3.1.61
   dihydrolipoamide + NAD → H+ + lipoamide + NADH  (mitochondrion)
   Genes: (RHTO_02312 and RHTO_07893 and RHTO_04225) or (RHTO_02312 and RHTO_07893 and RHTO_07860) or (RHTO_02808 and RHTO_01709 and RHTO_07893 and RHTO_06925) or RHTO_07860
   Note: Included by getModelFromHomology

17. oxoglutarate dehydrogenase (lipoamide), EC 1.2.4.2, 1.8.1.4, 2.3.1.61
   2-oxoglutarate + H+ + lipoamide → CO2 + S(8)-succinyldihydrolipoamide  (mitochondrion)
   Genes: RHTO_02312 and RHTO_07893 and RHTO_07860
   Note: Included by getModelFromHomology

18. oxoglutarate dehydrogenase (dihydrolipoamide S-succinyltransferase), EC 1.2.4.2, 1.8.1.4, 2.3.1.61
   CoA + S(8)-succinyldihydrolipoamide → dihydrolipoamide + succinyl-CoA  (mitochondrion)
   Genes: RHTO_02312 and RHTO_07893 and RHTO_07860
   Note: Included by getModelFromHomology

Genes: RHTO_02048, RHTO_04310, RHTO_04425, RHTO_05838, RHTO_02062, RHTO_02312, RHTO_07893, RHTO_04225, RHTO_07860, RHTO_02808, RHTO_01709, RHTO_06925, RHTO_03579, RHTO_04540, RHTO_06079, RHTO_01191, RHTO_05407, RHTO_02800, RHTO_05520